Xylan Metabolism in an organism or community that the file does not name
Subsystem of SRR9206461.asm1 (Gibbons-Lab/2021_microbiome_course_data), a genome-scale metabolic model of an organism or community that the file does not name. It holds 4 reactions and 2 genes.
The model file names no subsystems; reactions are grouped by the subsystem or pathway that their identifiers have in BiGG, VMH, KEGG or MetaCyc, so a group may be only a fragment of its pathway.

1. Alpha-glucuronidase, de-branching xylan
   H2O + Xylan (4 backbone units, 1 glcur side chain) ⇌ D-Glucuronate + Xylotetraose  (cytosol)

2. Exo-xylosidase
   3 H2O + Xylotetraose ⇌ 4 D-Xylose  (cytosol)
   Genes: k141_37_255 or k141_63_68

3. Exo-xylosidase
   2 H2O + Xylotriose ⇌ 3 D-Xylose  (cytosol)
   Genes: k141_37_255 or k141_63_68

4. Exo-xylosidase
   H2O + Xylobiose ⇌ 2 D-Xylose  (cytosol)
   Genes: k141_37_255 or k141_63_68